ec042 (PaulineGHG/aucomana), a genome-scale metabolic model of an organism or community that the file does not name: subsystems with one or two reactions (part 4 of 7)

D-gluconate degradation
1. thermoresistant gluconokinase
   ATP + D-gluconate -> D-gluconate 6-phosphate + H+ + ADP  (cytosol)
   Genes: (EC042_3703) or (EC042_3766)

N-acetylglucosamine degradation I
1. glucosamine-6-phosphate isomerase
   α-D-glucosamine 6-phosphate + H2O <-> β-D-fructofuranose 6-phosphate + ammonium  (cytosol)
   Genes: EC042_0706
2. N-acetylglucosamine-6-phosphate deacetylase
   N-acetyl-D-glucosamine 6-phosphate + H2O -> D-glucosamine 6-phosphate + acetate  (cytosol)
   Genes: (EC042_0705) or (EC042_3428)

L-glutamate degradation X
1. L-Glutamate:NAD+ oxidoreductase (deaminating)
   NAD(P)+ + H2O + L-glutamate <-> NAD(P)H + 2-oxoglutarate + ammonium + H+  (cytosol)
   Genes: EC042_1926

L-glutamate biosynthesis II
1. L-Glutamate:NAD+ oxidoreductase (deaminating)
   NAD(P)+ + H2O + L-glutamate <-> NAD(P)H + 2-oxoglutarate + ammonium + H+  (cytosol)
   Genes: EC042_1926

ethene biosynthesis IV (engineered)
1. L-Glutamate:NAD+ oxidoreductase (deaminating)
   L-glutamate + NAD+ + H2O <-> 2-oxoglutarate + ammonium + NADH + H+  (cytosol)
   Genes: predicted_UTI89_C0015_vs_FN554766.1;predicted_c0018_vs_FN554766.1

L-glutamate degradation I
1. L-Glutamate:NAD+ oxidoreductase (deaminating)
   L-glutamate + NAD+ + H2O <-> 2-oxoglutarate + ammonium + NADH + H+  (cytosol)
   Genes: predicted_UTI89_C0015_vs_FN554766.1;predicted_c0018_vs_FN554766.1

L-glutamine degradation II
1. glutamate synthase
   H+ + L-glutamine + 2-oxoglutarate + NADPH -> 2 L-glutamate + NADP+  (cytosol)
   Genes: (EC042_3503) or (EC042_3502) or (EC042_3098) or (EC042_2667) or (EC042_2378)

L-glutamine degradation I
1. GMP synthase [glutamine-hydrolyzing]
   L-glutamine + H2O -> L-glutamate + ammonium  (cytosol)
   Genes: (EC042_3502) or (EC042_2268) or (EC042_2266) or (EC042_2979) or (EC042_3503) or (EC042_2708) or (EC042_1657) or (EC042_0524) or (EC042_0034) or (EC042_0702) or (EC042_0035) or (EC042_2667) or (EC042_3098) or (EC042_2378)

L-asparagine biosynthesis III (tRNA-dependent)
1. GMP synthase [glutamine-hydrolyzing]
   L-glutamine + H2O -> L-glutamate + ammonium  (cytosol)
   Genes: (EC042_3502) or (EC042_2268) or (EC042_2266) or (EC042_2979) or (EC042_3503) or (EC042_2708) or (EC042_1657) or (EC042_0524) or (EC042_0034) or (EC042_0702) or (EC042_0035) or (EC042_2667) or (EC042_3098) or (EC042_2378)

glutaminyl-tRNAgln biosynthesis via transamidation
1. GMP synthase [glutamine-hydrolyzing]
   L-glutamine + H2O -> L-glutamate + ammonium  (cytosol)
   Genes: (EC042_3502) or (EC042_2268) or (EC042_2266) or (EC042_2979) or (EC042_3503) or (EC042_2708) or (EC042_1657) or (EC042_0524) or (EC042_0034) or (EC042_0702) or (EC042_0035) or (EC042_2667) or (EC042_3098) or (EC042_2378)

L-glutamate biosynthesis I
1. GMP synthase [glutamine-hydrolyzing]
   L-glutamine + H2O -> L-glutamate + ammonium  (cytosol)
   Genes: (EC042_3502) or (EC042_2268) or (EC042_2266) or (EC042_2979) or (EC042_3503) or (EC042_2708) or (EC042_1657) or (EC042_0524) or (EC042_0034) or (EC042_0702) or (EC042_0035) or (EC042_2667) or (EC042_3098) or (EC042_2378)
2. glutamate synthase
   NADP+ + L-glutamate + H2O <-> H+ + ammonium + 2-oxoglutarate + NADPH  (cytosol)
   Genes: (EC042_3503) or (EC042_3502) or (EC042_1926) or (EC042_3098) or (EC042_2667) or (EC042_2378)

L-glutamine biosynthesis I
1. glutamine synthetase
   ammonium + L-glutamate + ATP -> H+ + L-glutamine + ADP + phosphate  (cytosol)
   Genes: (EC042_4243) or (EC042_1425)

ammonia assimilation cycle I
1. glutamine synthetase
   ammonium + L-glutamate + ATP -> H+ + L-glutamine + ADP + phosphate  (cytosol)
   Genes: (EC042_4243) or (EC042_1425)

ammonia assimilation cycle II
1. glutamine synthetase
   ammonium + L-glutamate + ATP -> H+ + L-glutamine + ADP + phosphate  (cytosol)
   Genes: (EC042_4243) or (EC042_1425)

glutathione-peroxide redox reactions
1. vitamin B12 transport periplasmic protein (putative glutathione peroxidase)
   2 glutathione + hydrogen peroxide -> glutathione disulfide + 2 H2O  (cytosol)
   Genes: EC042_1877
2. glutathione reductase
   glutathione disulfide + NADPH + H+ -> 2 glutathione + NADP+  (cytosol)
   Genes: EC042_3783

glutathione biosynthesis
1. Glutamate--cysteine ligase
   L-glutamate + ATP + L-cysteine -> γ-L-glutamyl-L-cysteine + ADP + phosphate + H+  (cytosol)
   Genes: (EC042_2885) or (EC042_0615)
2. glutathione synthetase
   ATP + glycine + γ-L-glutamyl-L-cysteine -> glutathione + ADP + phosphate + H+  (cytosol)
   Genes: EC042_3154

ergothioneine biosynthesis I (bacteria)
1. Glutamate--cysteine ligase
   L-glutamate + ATP + L-cysteine -> γ-L-glutamyl-L-cysteine + ADP + phosphate + H+  (cytosol)
   Genes: (EC042_2885) or (EC042_0615)

homoglutathione biosynthesis
1. Glutamate--cysteine ligase
   L-glutamate + ATP + L-cysteine -> γ-L-glutamyl-L-cysteine + ADP + phosphate + H+  (cytosol)
   Genes: (EC042_2885) or (EC042_0615)

L-glutamate degradation IX (via 4-aminobutanoate)
1. glutamate decarboxylase beta subunit
   H+ + L-glutamate -> CO2 + 4-aminobutanoate  (cytosol)
   Genes: (EC042_1625) or (EC042_3812) or (EC042_1625 and EC042_3812)

L-glutamate biosynthesis III
1. glutamate synthase
   NADP+ + L-glutamate + H2O <-> H+ + ammonium + 2-oxoglutarate + NADPH  (cytosol)
   Genes: (EC042_3503) or (EC042_3502) or (EC042_1926) or (EC042_3098) or (EC042_2667) or (EC042_2378)

glycerol degradation II
1. glycerol dehydrogenase
   glycerol + NAD+ <-> H+ + dihydroxyacetone + NADH  (cytosol)
   Genes: EC042_4321
2. ATP:glycerone phosphotransferase
   dihydroxyacetone + ATP -> H+ + glycerone phosphate + ADP  (cytosol)
   Genes: EC042_1256

glycerol degradation I
1. glycerol kinase
   glycerol + ATP <-> H+ + sn-glycerol 3-phosphate + ADP  (cytosol)
   Genes: EC042_4300
2. anaerobic glycerol-3-phosphate dehydrogenase
   an electron-transfer quinone + sn-glycerol 3-phosphate -> an electron-transfer quinol + glycerone phosphate  (cytosol)
   Genes: (EC042_2484) or (EC042_3686) or (EC042_2486) or (EC042_2485)

ethylene glycol degradation
1. lactaldehyde reductase (propanediol oxidoreductase)
   ethylene glycol + NAD+ <-> glycolaldehyde + NADH + H+  (cytosol)
   Genes: EC042_2997
2. glycolaldehyde:NAD+ oxidoreductase
   H2O + NAD+ + glycolaldehyde -> glycolate + NADH + 2 H+  (cytosol)
   Genes: EC042_1546

glycolate and glyoxylate degradation III
1. glycolate oxidase
   an oxidized unknown electron carrier + glycolate -> a reduced unknown two electron carrier + glyoxylate  (cytosol)
   Genes: (EC042_3262) or (EC042_3260) or (EC042_3261)

glycolate and glyoxylate degradation II
1. glycolate oxidase
   an oxidized unknown electron carrier + glycolate -> a reduced unknown two electron carrier + glyoxylate  (cytosol)
   Genes: (EC042_3262) or (EC042_3260) or (EC042_3261)
2. malate synthase A
   glyoxylate + acetyl-CoA + H2O -> H+ + (S)-malate + CoA  (cytosol)
   Genes: (EC042_3258) or (EC042_4376)

glycerophosphodiester degradation
1. glycerophosphoryl diester phosphodiesterase
   a glycerophosphodiester + H2O -> an alcohol + sn-glycerol 3-phosphate + H+  (cytosol)
   Genes: (EC042_2482) or (EC042_3710)
2. anaerobic glycerol-3-phosphate dehydrogenase
   an electron-transfer quinone + sn-glycerol 3-phosphate -> an electron-transfer quinol + glycerone phosphate  (cytosol)
   Genes: (EC042_2484) or (EC042_3686) or (EC042_2486) or (EC042_2485)

glycine biosynthesis I
1. serine hydroxymethyltransferase
   L-serine + a tetrahydrofolate <-> a 5,10-methylenetetrahydrofolate + glycine + H2O  (cytosol)
   Genes: EC042_2755

glycine betaine degradation II (mammalian)
1. serine hydroxymethyltransferase
   L-serine + a tetrahydrofolate <-> a 5,10-methylenetetrahydrofolate + glycine + H2O  (cytosol)
   Genes: EC042_2755

methylglyoxal degradation I
1. lactoylglutathione lyase
   (R)-S-lactoylglutathione <-> glutathione + methylglyoxal  (cytosol)
   Genes: (EC042_1820) or (EC042_0185)
2. probable hydroxyacylglutathione hydrolase
   (R)-S-lactoylglutathione + H2O -> H+ + glutathione + (R)-lactate  (cytosol)
   Genes: (EC042_0205) or (EC042_1018)

linalool biosynthesis I
1. Dimethylallyl-diphosphate:isopentenyl-diphosphate
   prenyl diphosphate + isopentenyl diphosphate -> geranyl diphosphate + diphosphate  (cytosol)
   Genes: EC042_0459

ipsdienol biosynthesis
1. Dimethylallyl-diphosphate:isopentenyl-diphosphate
   prenyl diphosphate + isopentenyl diphosphate -> geranyl diphosphate + diphosphate  (cytosol)
   Genes: EC042_0459

(3R)-linalool biosynthesis
1. Dimethylallyl-diphosphate:isopentenyl-diphosphate
   prenyl diphosphate + isopentenyl diphosphate -> geranyl diphosphate + diphosphate  (cytosol)
   Genes: EC042_0459

mono-trans, poly-cis decaprenyl phosphate biosynthesis
1. isopentenyl-diphosphate delta-isomerase
   isopentenyl diphosphate <-> prenyl diphosphate  (cytosol)
   Genes: EC042_pAA004 and EC042_3100
2. Dimethylallyl-diphosphate:isopentenyl-diphosphate
   prenyl diphosphate + isopentenyl diphosphate -> geranyl diphosphate + diphosphate  (cytosol)
   Genes: EC042_0459

geranyl diphosphate biosynthesis
1. Dimethylallyl-diphosphate:isopentenyl-diphosphate
   prenyl diphosphate + isopentenyl diphosphate -> geranyl diphosphate + diphosphate  (cytosol)
   Genes: EC042_0459

viridicatumtoxin biosynthesis
1. Dimethylallyl-diphosphate:isopentenyl-diphosphate
   prenyl diphosphate + isopentenyl diphosphate -> geranyl diphosphate + diphosphate  (cytosol)
   Genes: EC042_0459

(3S)-linalool biosynthesis
1. Dimethylallyl-diphosphate:isopentenyl-diphosphate
   prenyl diphosphate + isopentenyl diphosphate -> geranyl diphosphate + diphosphate  (cytosol)
   Genes: EC042_0459

glutathionylspermidine biosynthesis
1. bifunctional glutathionylspermidine synthetase/amidase [includes glutathionylspermidine synthase; glutathionylspermidine amidase]
   spermidine + glutathione + ATP -> H+ + glutathionylspermidine + ADP + phosphate  (cytosol)
   Genes: (EC042_3278) or (EC042_4666)

6-hydroxymethyl-dihydropterin diphosphate biosynthesis IV (Plasmodium)
1. GTP cyclohydrolase I
   GTP + H2O -> H+ + formate + 7,8-dihydroneopterin 3'-triphosphate  (cytosol)
   Genes: (EC042_2386) or (EC042_2992)
2. 2-amino-4-hydroxy-6-hydroxymethyldihydropteridi ne pyrophosphokinase
   6-(hydroxymethyl)-7,8-dihydropterin + ATP -> H+ + (7,8-dihydropterin-6-yl)methyl diphosphate + AMP  (cytosol)
   Genes: EC042_0142

preQ0 biosynthesis
1. GTP cyclohydrolase I
   GTP + H2O -> H+ + formate + 7,8-dihydroneopterin 3'-triphosphate  (cytosol)
   Genes: (EC042_2386) or (EC042_2992)

L-arginine degradation X (arginine monooxygenase pathway)
1. 4-Guanidinobutanamide amidohydrolase
   4-guanidinobutyramide + H2O -> ammonium + 4-guanidinobutanoate  (cytosol)
   Genes: (EC042_4666) or (EC042_3328) or (EC042_0236) or (EC042_3013) or (EC042_0661) or (EC042_3278) or (EC042_1016)

guanine and guanosine salvage III
1. inosine-guanosine kinase
   guanosine + ATP -> H+ + GMP + ADP  (cytosol)
   Genes: EC042_0515

guanine and guanosine salvage II
1. guanosine hydrolase
   guanosine + H2O -> D-ribofuranose + guanine  (cytosol)
   Genes: (EC042_0032) or (EC042_2395)
2. xanthine phosphoribosyltransferase
   guanine + 5-phospho-α-D-ribose 1-diphosphate -> GMP + diphosphate  (cytosol)
   Genes: (EC042_0299) or (EC042_0124)

guanine and guanosine salvage
1. purine nucleoside phosphorylase
   guanosine + phosphate <-> guanine + α-D-ribose-1-phosphate  (cytosol)
   Genes: EC042_4881
2. xanthine phosphoribosyltransferase
   guanine + 5-phospho-α-D-ribose 1-diphosphate -> GMP + diphosphate  (cytosol)
   Genes: (EC042_0299) or (EC042_0124)

tetrahydromethanopterin biosynthesis
1. dihydroneopterin aldolase
   D-erythro-7,8-dihydroneopterin -> 6-(hydroxymethyl)-7,8-dihydropterin + glycolaldehyde  (cytosol)
   Genes: (EC042_3352) or (EC042_2544)
2. 2-amino-4-hydroxy-6-hydroxymethyldihydropteridi ne pyrophosphokinase
   6-[1-hydroxyethyl]-7-methyl-7,8-dihydropterin + ATP -> [1-(2-amino-7-methyl-4-oxo-7,8-dihydro-3H-pteridin-6-yl)]ethyl diphosphate + AMP + H+  (cytosol)
   Genes: EC042_0142

6-hydroxymethyl-dihydropterin diphosphate biosynthesis II (Methanocaldococcus)
1. dihydroneopterin aldolase
   D-erythro-7,8-dihydroneopterin -> 6-(hydroxymethyl)-7,8-dihydropterin + glycolaldehyde  (cytosol)
   Genes: (EC042_3352) or (EC042_2544)
2. 2-amino-4-hydroxy-6-hydroxymethyldihydropteridi ne pyrophosphokinase
   6-(hydroxymethyl)-7,8-dihydropterin + ATP -> H+ + (7,8-dihydropterin-6-yl)methyl diphosphate + AMP  (cytosol)
   Genes: EC042_0142

6-hydroxymethyl-dihydropterin diphosphate biosynthesis V (Pyrococcus)
1. 2-amino-4-hydroxy-6-hydroxymethyldihydropteridi ne pyrophosphokinase
   6-(hydroxymethyl)-7,8-dihydropterin + ATP -> H+ + (7,8-dihydropterin-6-yl)methyl diphosphate + AMP  (cytosol)
   Genes: EC042_0142

heme a biosynthesis
1. heme o biosynthesis
   protoheme + (2E,6E)-farnesyl diphosphate + H2O -> ferroheme o + diphosphate  (cytosol)
   Genes: EC042_0466

acyl carrier protein activation
1. holo-[acyl-carrier-protein] synthase
   all apo-acyl carrier proteins + CoA -> adenosine 3',5'-bisphosphate + all holo-acyl carrier proteins + H+  (cytosol)
   Genes: (EC042_3755) or (EC042_2767) or (EC042_0620)

L-methionine biosynthesis III
1. 5-methyltetrahydropteroyltriglutamate- homocysteine methyltransferase
   5-methyltetrahydropteroyl tri-L-glutamate + L-homocysteine -> tetrahydropteroyl tri-L-glutamate + L-methionine  (cytosol)
   Genes: (EC042_4209) or (EC042_0756 and EC042_4381)
2. methionine synthase (5-methyltetrahydrofolate-homocysteine methyltransferase)
   L-homocysteine + a 5-methyltetrahydrofolate -> L-methionine + a tetrahydrofolate  (cytosol)
   Genes: (EC042_0756 and EC042_4381) or (EC042_4208)

S-adenosyl-L-methionine cycle II
1. 5-methyltetrahydropteroyltriglutamate- homocysteine methyltransferase
   5-methyltetrahydropteroyl tri-L-glutamate + L-homocysteine -> tetrahydropteroyl tri-L-glutamate + L-methionine  (cytosol)
   Genes: (EC042_4209) or (EC042_0756 and EC042_4381)
2. S-adenosylmethionine synthetase
   ATP + H2O + L-methionine -> phosphate + diphosphate + S-adenosyl-L-methionine  (cytosol)
   Genes: EC042_3149

L-methionine salvage from L-homocysteine
1. methionine synthase (5-methyltetrahydrofolate-homocysteine methyltransferase)
   L-homocysteine + a 5-methyltetrahydrofolate -> L-methionine + a tetrahydrofolate  (cytosol)
   Genes: (EC042_0756 and EC042_4381) or (EC042_4208)

L-homocysteine biosynthesis
1. Acetyl-CoA:L-homoserine O-acetyltransferase
   L-homoserine + acetyl-CoA <-> O-acetyl-L-homoserine + CoA  (cytosol)
   Genes: EC042_3230

L-threonine biosynthesis
1. homoserine kinase
   L-homoserine + ATP -> H+ + O-phospho-L-homoserine + ADP  (cytosol)
   Genes: (EC042_4232) or (EC042_0002)
2. threonine synthase
   O-phospho-L-homoserine + H2O -> phosphate + L-threonine  (cytosol)
   Genes: EC042_0003

hydrogen production VIII
1. H2 oxidizing hydrogenase
   H2 + 2 an oxidized ferredoxin [iron-sulfur] cluster <-> 2 a reduced ferredoxin [iron-sulfur] cluster + 2 H+  (cytosol)
   Genes: (EC042_2918) or (EC042_3284) or (EC042_2914) or (EC042_3287) or (EC042_2913) or (EC042_2915) or (EC042_2906) or (EC042_1058) or (EC042_1057)

hydrogen production III
1. H2 oxidizing hydrogenase
   H2 + 2 an oxidized ferredoxin [iron-sulfur] cluster <-> 2 a reduced ferredoxin [iron-sulfur] cluster + 2 H+  (cytosol)
   Genes: (EC042_2918) or (EC042_3284) or (EC042_2914) or (EC042_3287) or (EC042_2913) or (EC042_2915) or (EC042_2906) or (EC042_1058) or (EC042_1057)

L-glutamate degradation VII (to butanoate)
1. H2 oxidizing hydrogenase
   H2 + 2 an oxidized ferredoxin [iron-sulfur] cluster <-> 2 a reduced ferredoxin [iron-sulfur] cluster + 2 H+  (cytosol)
   Genes: (EC042_2918) or (EC042_3284) or (EC042_2914) or (EC042_3287) or (EC042_2913) or (EC042_2915) or (EC042_2906) or (EC042_1058) or (EC042_1057)
2. pyruvate oxidoreductase
   2 an oxidized ferredoxin [iron-sulfur] cluster + pyruvate + CoA <-> acetyl-CoA + CO2 + 2 a reduced ferredoxin [iron-sulfur] cluster + H+  (cytosol)
   Genes: EC042_1068

4-hydroxymandelate degradation
1. hydroxymandelate racemase
   (R)-4-hydroxymandelate -> (S)-4-hydroxymandelate  (cytosol)
   Genes: EC042_1728

L-serine biosynthesis II
1. D-Glycerate:NADP+ 2-oxidoreductase
   D-glycerate + NAD(P)+ <-> hydroxypyruvate + NAD(P)H + H+  (cytosol)
   Genes: EC042_3859

salicylate biosynthesis I
1. menaquinone-specific isochorismate synthase
   chorismate <-> isochorismate  (cytosol)
   Genes: (EC042_2509) or (EC042_0631)

Kdo transfer to lipid IVA II
1. 3-deoxy-D-manno-octulosonic-acid transferase
   CMP-3-deoxy-β-D-manno-octulosonate + lipid IVA (E. coli) -> α-Kdo-(2→6)-lipid IVA (E. coli) + CMP + H+  (cytosol)
   Genes: EC042_3940

Kdo transfer to lipid IVA I
1. 3-deoxy-D-manno-octulosonic-acid transferase
   CMP-3-deoxy-β-D-manno-octulosonate + lipid IVA (E. coli) -> α-Kdo-(2→6)-lipid IVA (E. coli) + CMP + H+  (cytosol)
   Genes: EC042_3940

D-glucosaminate degradation
1. KHG/KDPG aldolase [includes: 4-hydroxy-2-oxoglutarate aldolase; 2 dehydro-3-deoxy-phosphogluconate aldolase]
   2-dehydro-3-deoxy-D-gluconate 6-phosphate -> pyruvate + D-glyceraldehyde 3-phosphate  (cytosol)
   Genes: (EC042_4049) or (EC042_2017)
2. fructose-specific PTS system EIIBC component
   an [HPr protein]-Nπ-phospho-L-histidine [cytosol] + 2-amino-2-deoxy-D-gluconate [extracellular] -> 2-amino-2-deoxy-D-gluconate 6-phosphate [cytosol] + an [HPr]-L-histidine [cytosol]
   Genes: (EC042_2325) or (EC042_0707) or (EC042_4328) or (EC042_4039) or (EC042_2402) or (EC042_3433) or (EC042_1901) or (EC042_3494) or (EC042_3424) or (EC042_2896) or (EC042_2897) or (EC042_1982) or (EC042_2626) or (EC042_1171) or (EC042_1789) or (EC042_0380) or (EC042_3141) or (EC042_3427) or (EC042_3432) or (EC042_3906) or (EC042_2908) or (EC042_1903) or (EC042_2326) or (EC042_4323) or (EC042_4676) or (EC042_1902) or (EC042_3434) or (EC042_4675) or (EC042_4324) or (EC042_2606) or (EC042_4387) or (EC042_3764) or (EC042_2605) or (EC042_2400) or (EC042_2638) or (EC042_2895) or (EC042_3765) or (EC042_1983) or (EC042_3142) or (EC042_0128) or (EC042_2625) or (EC042_3763) or (EC042_4325) or (EC042_2324) or (EC042_1984) or (EC042_2602) or (EC042_2624) or (EC042_4718) or (EC042_4388)

Entner-Doudoroff shunt
1. phosphogluconate dehydratase
   D-gluconate 6-phosphate -> H2O + 2-dehydro-3-deoxy-D-gluconate 6-phosphate  (cytosol)
   Genes: EC042_2018
2. KHG/KDPG aldolase [includes: 4-hydroxy-2-oxoglutarate aldolase; 2 dehydro-3-deoxy-phosphogluconate aldolase]
   2-dehydro-3-deoxy-D-gluconate 6-phosphate -> pyruvate + D-glyceraldehyde 3-phosphate  (cytosol)
   Genes: (EC042_4049) or (EC042_2017)

2-deoxy-D-glucose 6-phosphate degradation
1. 2-deoxy-D-gluconate 3-dehydrogenase
   2-deoxy-D-gluconate + NAD+ -> 3-dehydro-2-deoxy-D-gluconate + NADH + H+  (cytosol)
   Genes: EC042_3040

lactose degradation II
1. evolved beta-galactosidase subunit alpha
   3'-ketolactose + H2O -> 3-keto-β-D-galactose + D-glucopyranose  (cytosol)
   Genes: (EC042_3369) or (EC042_0381) or (EC042_3370)

UDP-N-acetyl-D-galactosamine biosynthesis III
1. glucose-6-phosphate isomerase
   D-glucopyranose 6-phosphate <-> β-D-fructofuranose 6-phosphate  (cytosol)
   Genes: EC042_4395
2. glucosamine--fructose-6-phosphate aminotransferase
   β-D-fructofuranose 6-phosphate + L-glutamine <-> D-glucosamine 6-phosphate + L-glutamate  (cytosol)
   Genes: EC042_4115

methylglyoxal degradation V
1. aldehyde dehydrogenase A
   (S)-lactaldehyde + H2O + NAD+ -> (S)-lactate + NADH + 2 H+  (cytosol)
   Genes: (EC042_1546) or (EC042_3898)
2. L-lactate dehydrogenase [cytochrome]
   (S)-lactate + 2 an oxidized c-type cytochrome -> pyruvate + 2 a reduced c-type cytochrome + 2 H+  (cytosol)
   Genes: EC042_3915

pyruvate fermentation to propanoate II (acrylate pathway)
1. LACCOA-RXN
   propanoyl-CoA + (R)-lactate <-> propanoate + (R)-lactoyl-CoA  (cytosol)
   Genes: EC042_1861
2. Acetyl-CoA:propanoate CoA-transferase
   acetyl-CoA + propanoate <-> acetate + propanoyl-CoA  (cytosol)
   Genes: EC042_1861

L-lactaldehyde degradation (aerobic)
1. aldehyde dehydrogenase A
   (S)-lactaldehyde + H2O + NAD+ -> (S)-lactate + NADH + 2 H+  (cytosol)
   Genes: (EC042_1546) or (EC042_3898)

L-rhamnose degradation II
1. aldehyde dehydrogenase A
   (S)-lactaldehyde + H2O + NAD+ -> (S)-lactate + NADH + 2 H+  (cytosol)
   Genes: (EC042_1546) or (EC042_3898)

L-lactaldehyde degradation (anaerobic)
1. lactaldehyde reductase (propanediol oxidoreductase)
   (S)-propane-1,2-diol + NAD+ <-> (S)-lactaldehyde + NADH + H+  (cytosol)
   Genes: EC042_2997

(Kdo)2-lipid A biosynthesis I
1. lipid A biosynthesis lauroyl acyltransferase
   a dodecanoyl-[acp] + α-Kdo-(2->4)-α-Kdo-(2->6)-lipid IVA (E. coli) -> α-Kdo-(2->4)-α-Kdo-(2->6)-(lauroyl)-lipid IVA (E. coli) + a soluble [acyl-carrier protein]  (cytosol)
   Genes: EC042_1122
2. lipid A biosynthesis (KDO)2-(lauroyl)-lipid IVA acyltransferase
   a myristoyl-[acp] + α-Kdo-(2->4)-α-Kdo-(2->6)-(lauroyl)-lipid IVA (E. coli) -> α-D-Kdo-(2→4)-α-D-Kdo-(2→6)-lipid A (E. coli) + a soluble [acyl-carrier protein]  (cytosol)
   Genes: EC042_2022 and EC042_4769

hydrogen sulfide biosynthesis II (mammalian)
1. L-Cysteine L-homocysteine-lyase (deaminating)
   L-cysteine + H2O -> pyruvate + hydrogen sulfide + ammonium  (cytosol)
   Genes: (EC042_1790) or (EC042_4065)

N-end rule pathway I (prokaryotic)
1. leucyl/phenylalanyl-tRNA-protein transferase
   an L-leucyl-[tRNALeu] + an N-terminal L-lysyl-[protein] -> a [protein] N-terminal L-leucyl-L-lysine + H+ + a tRNALeu  (cytosol)
   Genes: EC042_0977
2. leucyl/phenylalanyl-tRNA-protein transferase
   an L-leucyl-[tRNALeu] + an N-terminal arginyl-[protein] -> a [protein] N-terminal L-leucyl-L-arginine + a tRNALeu + H+  (cytosol)
   Genes: EC042_0977

bisucaberin biosynthesis
1. lysine decarboxylase, inducible
   L-lysine + H+ -> cadaverine + CO2  (cytosol)
   Genes: (EC042_4497) or (EC042_0184)

desferrioxamine E biosynthesis
1. lysine decarboxylase, inducible
   L-lysine + H+ -> cadaverine + CO2  (cytosol)
   Genes: (EC042_4497) or (EC042_0184)

PWY0-1601
1. lysine decarboxylase, inducible
   L-lysine + H+ -> cadaverine + CO2  (cytosol)
   Genes: (EC042_4497) or (EC042_0184)

desferrioxamine B biosynthesis
1. lysine decarboxylase, inducible
   L-lysine + H+ -> cadaverine + CO2  (cytosol)
   Genes: (EC042_4497) or (EC042_0184)

lupanine biosynthesis
1. lysine decarboxylase, inducible
   L-lysine + H+ -> cadaverine + CO2  (cytosol)
   Genes: (EC042_4497) or (EC042_0184)

aminopropylcadaverine biosynthesis
1. lysine decarboxylase, inducible
   L-lysine + H+ -> cadaverine + CO2  (cytosol)
   Genes: (EC042_4497) or (EC042_0184)

fatty acid biosynthesis initiation I
1. acetyl-coenzyme A carboxylase carboxyl transferase subunit alpha
   acetyl-CoA + a [carboxyl-carrier protein dimer]-N6-carboxybiotinyl-L-lysine -> malonyl-CoA + a [biotin carboxyl-carrier-protein dimer]-N6-biotinyl-L-lysine  (cytosol)
   Genes: (EC042_3539) or (EC042_2557) or (EC042_0183) or (EC042_2560)
2. malonyl CoA-acyl carrier protein transacylase
   malonyl-CoA + a soluble [acyl-carrier protein] -> CoA + a malonyl-[acp]  (cytosol)
   Genes: EC042_1162

fatty acid biosynthesis (plant mitochondria)
1. malonyl CoA-acyl carrier protein transacylase
   malonyl-CoA + a soluble [acyl-carrier protein] -> CoA + a malonyl-[acp]  (cytosol)
   Genes: EC042_1162

mupirocin biosynthesis
1. malonyl CoA-acyl carrier protein transacylase
   malonyl-CoA + a soluble [acyl-carrier protein] -> CoA + a malonyl-[acp]  (cytosol)
   Genes: EC042_1162

D-xylose degradation IV
1. malate synthase A
   glyoxylate + acetyl-CoA + H2O -> H+ + (S)-malate + CoA  (cytosol)
   Genes: (EC042_3258) or (EC042_4376)

crotonyl-CoA/ethylmalonyl-CoA/hydroxybutyryl-CoA cycle (engineered)
1. malate synthase A
   glyoxylate + acetyl-CoA + H2O -> H+ + (S)-malate + CoA  (cytosol)
   Genes: (EC042_3258) or (EC042_4376)
2. methylmalonyl-CoA mutase
   (R)-methylmalonyl-CoA <-> succinyl-CoA  (cytosol)
   Genes: EC042_3126

L-arabinose degradation IV
1. malate synthase A
   glyoxylate + acetyl-CoA + H2O -> H+ + (S)-malate + CoA  (cytosol)
   Genes: (EC042_3258) or (EC042_4376)

mandelate degradation I
1. putative mandelate racemase / muconate lactonizing enzyme
   (R)-mandelate -> (S)-mandelate  (cytosol)
   Genes: EC042_1728

mannitol degradation I
1. mannitol-1-phosphate 5-dehydrogenase
   D-mannitol 1-phosphate + NAD+ <-> H+ + β-D-fructofuranose 6-phosphate + NADH  (cytosol)
   Genes: EC042_3907

beta-1,4-D-mannosyl-N-acetyl-D-glucosamine degradation
1. phosphomannomutase
   α-D-mannose 1-phosphate <-> D-mannopyranose 6-phosphate  (cytosol)
   Genes: (EC042_2285) or (EC042_0911) or (EC042_2275)
2. mannose-6-phosphate isomerase
   D-mannopyranose 6-phosphate <-> β-D-fructofuranose 6-phosphate  (cytosol)
   Genes: EC042_1781

1,5-anhydrofructose degradation
1. mannose-6-phosphate isomerase
   D-mannopyranose 6-phosphate <-> β-D-fructofuranose 6-phosphate  (cytosol)
   Genes: EC042_1781
2. glucose-6-phosphate isomerase
   D-glucopyranose 6-phosphate <-> β-D-fructofuranose 6-phosphate  (cytosol)
   Genes: EC042_4395

D-mannose degradation I
1. fructose-specific PTS system EIIBC component
   an [HPr protein]-Nπ-phospho-L-histidine [cytosol] + D-Mannose [extracellular] -> an [HPr]-L-histidine [cytosol] + D-mannopyranose 6-phosphate [cytosol]
   Genes: (EC042_2325) or (EC042_0707) or (EC042_4328) or (EC042_4039) or (EC042_2402) or (EC042_3433) or (EC042_1901) or (EC042_3494) or (EC042_3424) or (EC042_2896) or (EC042_2897) or (EC042_1982) or (EC042_2626) or (EC042_1171) or (EC042_1789) or (EC042_0380) or (EC042_3141) or (EC042_3427) or (EC042_3432) or (EC042_3906) or (EC042_2908) or (EC042_1903) or (EC042_2326) or (EC042_4323) or (EC042_4676) or (EC042_1902) or (EC042_3434) or (EC042_4675) or (EC042_2638) or (EC042_2400) or (EC042_2624) or (EC042_4718) or (EC042_4324) or (EC042_2606) or (EC042_4387) or (EC042_3764) or (EC042_2605) or (EC042_2895) or (EC042_3765) or (EC042_1983) or (EC042_3142) or (EC042_0128) or (EC042_2625) or (EC042_3763) or (EC042_4325) or (EC042_2324) or (EC042_1984) or (EC042_2602) or (EC042_4388)
2. mannose-6-phosphate isomerase
   D-mannopyranose 6-phosphate <-> β-D-fructofuranose 6-phosphate  (cytosol)
   Genes: EC042_1781

mannitol degradation II
1. mannose-6-phosphate isomerase
   D-mannopyranose 6-phosphate <-> β-D-fructofuranose 6-phosphate  (cytosol)
   Genes: EC042_1781

mannitol biosynthesis
1. mannose-6-phosphate isomerase
   D-mannopyranose 6-phosphate <-> β-D-fructofuranose 6-phosphate  (cytosol)
   Genes: EC042_1781

beta-(1,4)-mannan degradation
1. phosphomannomutase
   α-D-mannose 1-phosphate <-> D-mannopyranose 6-phosphate  (cytosol)
   Genes: (EC042_2285) or (EC042_0911) or (EC042_2275)
2. mannose-6-phosphate isomerase
   D-mannopyranose 6-phosphate <-> β-D-fructofuranose 6-phosphate  (cytosol)
   Genes: EC042_1781

PWY3O-1743
1. mannose-6-phosphate isomerase
   D-mannopyranose 6-phosphate <-> β-D-fructofuranose 6-phosphate  (cytosol)
   Genes: EC042_1781

L-cysteine degradation III
1. 3-mercaptopyruvate sulfurtransferase
   2-oxo-3-sulfanylpropanoate + a reduced thioredoxin -> pyruvate + hydrogen sulfide + an oxidized thioredoxin  (cytosol)
   Genes: EC042_2725

phenylmercury acetate degradation
1. mercuric ion reductase
   Hg2+ + NADPH -> Hg0 + H+ + NADP+  (cytosol)
   Genes: EC042_4104

L-histidine degradation III
1. bifunctional protein FolD [includes: methylenetetrahydrofolat dehydrogenase; methenyltetrahydrofolate cyclohydrolase]
   a 5,10-methenyltetrahydrofolate + H2O <-> an N10-formyltetrahydrofolate + H+  (cytosol)
   Genes: EC042_0572

propanoate fermentation to 2-methylbutanoate
1. Propanoyl-CoA:acetyl-CoA C-acyltransferase
   2-methylacetoacetyl-CoA + CoA <-> propanoyl-CoA + acetyl-CoA  (cytosol)
   Genes: (EC042_2465) or (EC042_4223) or (EC042_2582)
2. Acetyl-CoA:propanoate CoA-transferase
   acetyl-CoA + propanoate <-> acetate + propanoyl-CoA  (cytosol)
   Genes: EC042_1861

L-glutamate degradation VI (to pyruvate)
1. methylaspartate ammonia-lyase
   (2S, 3S)-3-methylaspartate <-> mesaconate + ammonium  (cytosol)
   Genes: EC042_0753
2. methylaspartate mutase E chain
   (2S, 3S)-3-methylaspartate <-> L-glutamate  (cytosol)
   Genes: (EC042_0756) or (EC042_0754) or (EC042_0755)

propanoyl CoA degradation I
1. methylmalonyl-CoA mutase
   (R)-methylmalonyl-CoA <-> succinyl-CoA  (cytosol)
   Genes: EC042_3126

S-methyl-5'-thioadenosine degradation I
1. MTA/SAH nucleosidase (5'-methylthioadenosine nucleosidase)
   S-methyl-5'-thioadenosine + H2O -> 5-(methylsulfanyl)-D-ribose + adenine  (cytosol)
   Genes: EC042_0159

S-methyl-5'-thioadenosine degradation IV
1. MTA/SAH nucleosidase (5'-methylthioadenosine nucleosidase)
   S-methyl-5'-thioadenosine + H2O -> 5-(methylsulfanyl)-D-ribose + adenine  (cytosol)
   Genes: EC042_0159

catechol degradation to beta-ketoadipate
1. putative mandelate racemase / muconate lactonizing enzyme
   cis,cis-muconate + H+ -> (+)-muconolactone  (cytosol)
   Genes: (EC042_1441) or (EC042_1728)

myo-inositol biosynthesis
1. inositol-1-monophosphatase
   H2O + 1D-myo-inositol 3-monophosphate -> myo-inositol + phosphate  (cytosol)
   Genes: (EC042_2737) or (EC042_1078)

N-acetylglucosamine degradation II
1. N-acetyl-D-glucosamine kinase
   N-Acetyl-D-glucosamine + ATP -> H+ + ADP + N-acetyl-D-glucosamine 6-phosphate  (cytosol)
   Genes: EC042_1189

peptidoglycan biosynthesis I (meso-diaminopimelate containing)
1. UDP-N-acetylmuramoyl-L-alanyl-D-glutamyl-meso-2,6-diaminopimelyl-D-alanyl-D-alanine:undecaprenyl-phosphate transferase
   UDP-N-acetyl-α-D-muramoyl-L-alanyl-γ-D-glutamyl-meso-2,6-diaminopimeloyl-D-alanyl-D-alanine + di-trans,octa-cis-undecaprenyl phosphate -> undecaprenyldiphospho-N-acetylmuramoyl-L-alanyl-γ-D-glutamyl-meso-2,6-diaminopimeloyl-D-alanyl-D-alanine + UMP  (cytosol)
   Genes: EC042_0088
2. UDP-N-acetyl-D-glucosamine:N-acetylmuramoyl-L-alanyl-D-glutamyl-meso-2,6-diaminopimelyl-D-alanyl-D-alanine-diphosphoundecaprenol 4-β-N-acetylglucosaminlytransferase
   undecaprenyldiphospho-N-acetylmuramoyl-L-alanyl-γ-D-glutamyl-meso-2,6-diaminopimeloyl-D-alanyl-D-alanine + UDP-N-acetyl-α-D-glucosamine <-> H+ + ditrans,octacis-undecaprenyldiphospho-[(N-acetyl-β-D-glucosaminyl)-(1,4)-]-N-acetyl-α-D-muramoyl-L-alanyl-γ-D-glutamyl-meso-2,6-diaminopimeloyl-D-alanyl-D-alanine + UDP  (cytosol)
   Genes: EC042_0091

PWY-8148
1. probable inorganic polyphosphate/ATP NAD kinase
   NAD+ + ATP -> H+ + NADP+ + ADP  (cytosol)
   Genes: EC042_2814

NAD phosphorylation and dephosphorylation
1. probable inorganic polyphosphate/ATP NAD kinase
   NAD+ + ATP -> H+ + NADP+ + ADP  (cytosol)
   Genes: EC042_2814
2. NAD(P) transhydrogenase
   NADPH [cytosol] + NAD+ [cytosol] + H+ [cytosol] <-> NADP+ [cytosol] + NADH [cytosol] + H+ [extracellular]
   Genes: (EC042_1770) or (EC042_1771)

mitochondrial NADPH production (yeast)
1. probable inorganic polyphosphate/ATP NAD kinase
   NAD+ + ATP -> H+ + NADP+ + ADP  (cytosol)
   Genes: EC042_2814
2. NADH-quinone oxidoreductase
   a ubiquinone + NADH + H+ -> an ubiquinol + NAD+  (cytosol)
   Genes: (EC042_2527) or (EC042_2526) or (EC042_2523) or (EC042_2524) or (EC042_2518) or (EC042_2528) or (EC042_2517) or (EC042_2520) or (EC042_2529) or (EC042_2522) or (EC042_2525) or (EC042_2519) or (EC042_2521)

NAD phosphorylation and transhydrogenation
1. probable inorganic polyphosphate/ATP NAD kinase
   NAD+ + ATP -> H+ + NADP+ + ADP  (cytosol)
   Genes: EC042_2814
2. NAD(P) transhydrogenase
   NADPH [cytosol] + NAD+ [cytosol] + H+ [cytosol] <-> NADP+ [cytosol] + NADH [cytosol] + H+ [extracellular]
   Genes: (EC042_1770) or (EC042_1771)

NADH to cytochrome bd oxidase electron transfer I
1. NADH dehydrogenase
   5 H+ [cytosol] + a ubiquinone [cytosol] + NADH [cytosol] <-> 4 H+ [extracellular] + NAD+ [cytosol] + an ubiquinol [cytosol]
   Genes: (EC042_2526) or (EC042_2523) or (EC042_2524) or (EC042_2518) or (EC042_2517) or (EC042_2520) or (EC042_2529) or (EC042_2522) or (EC042_4104) or (EC042_2519) or (EC042_1179) or (EC042_2521) or (EC042_2528) or (EC042_2527) or (EC042_2525) or (EC042_0961) or (EC042_1164) or (EC042_3266)
2. cytochrome d ubiquinol oxidase
   dioxygen [cytosol] + 2 an ubiquinol [cytosol] + 4 H+ [cytosol] -> 2 a ubiquinone [cytosol] + 4 H+ [extracellular] + 2 H2O [cytosol]
   Genes: (EC042_1064) or (EC042_0760) or (EC042_3518) or (EC042_1063) or (EC042_0759) or (EC042_0469)

NADH to cytochrome bo oxidase electron transfer I
1. NADH dehydrogenase
   5 H+ [cytosol] + a ubiquinone [cytosol] + NADH [cytosol] <-> 4 H+ [extracellular] + NAD+ [cytosol] + an ubiquinol [cytosol]
   Genes: (EC042_2526) or (EC042_2523) or (EC042_2524) or (EC042_2518) or (EC042_2517) or (EC042_2520) or (EC042_2529) or (EC042_2522) or (EC042_4104) or (EC042_2519) or (EC042_1179) or (EC042_2521) or (EC042_2528) or (EC042_2527) or (EC042_2525) or (EC042_0961) or (EC042_1164) or (EC042_3266)
2. cytochrome o ubiquinol oxidase
   5 H+ [cytosol] + 2 an ubiquinol [cytosol] + dioxygen [cytosol] -> 2 H2O [cytosol] + 2 a ubiquinone [cytosol] + 5 H+ [extracellular]
   Genes: (EC042_0467) or (EC042_0469) or (EC042_0466) or (EC042_0468) or (EC042_0470)